Organism: Saccharomyces cerevisiae
Category: Metabolic

## Description
The biosynthesis of cardiolipin (CL) begins in the endoplasmic reticulum. Glycerone phosphate interacts with an NADPH resulting in the release of NADP and glycerol 3-phosphate. Glycerol 3-phosphate reacts with glycerol-3-phosphate O-acyltransferase resulting in the release of 1-acyl-sn-glycerol 3-phosphate (lysophosphatidic acid or LysoPA). The resulting compound reacts with an acyl-CoA via lysophosphatidate acyltransferase, resulting in the release of a phosphatidic acid (PA or 1,2-diacyl-sn-glycerol 3-phosphate). Phosphatidic acid is transported to the mitochondrial outer membrane. Once in, it gets transported into the mitochondrial inner membrane. The phosphatidic acid reacts with cytidine triphosphate through a phosphatidate cytidyltransferase resulting in the release of a CDP-diacylglycerol (CDP-DG). The resulting compound reacts with a glycerol 3-phosphate through a CDP-diacylglycerol-glycerol-3-phosphate 3-phosphatidyltransferase resulting in the release of cytidine monophosphate and phosphatidylglycerophosphate (PGP). PGP reacts with phosphatidylglycerophosphatase GEP4 resulting in the release of phosphatidylglycerol (PG). PG reacts with a CDP-DG through a cardiolipin synthase resulting in the release of CL and cytidine monophosphate. Cardiolipin remodelling begins with the removal of an acyl chain to form 1-monolysocardiolipin (1-MLCL) via the lipase Cld1p. This is followed by the enzyme Taz1p transferring an acyl chain from a phospholipid (e.g. phosphatidylcholine) to reform cardiolipin.

## Steps
1. Hydrogen Ion + Glycerone phosphate + NADPH => NADP + Glycerol 3-phosphate
2. (2E)-Hexadecenoyl-CoA + Glycerol 3-phosphate => Coenzyme A + 1-palmitoylglycerol 3-phosphate; enzyme: Glycerol-3-phosphate O-acyltransferase (GPT2, SCT1)
3. Palmityl-CoA + 1-palmitoylglycerol 3-phosphate => Coenzyme A + PA(10:0/15:0); enzyme: oleoyl-CoA: lysophosphatidate acyltransferase (LOA1, ALE1, TGL4, SLC1, TGL5)
4. Transport: PA(10:0/15:0) [Endoplasmic Reticulum] => PA(10:0/15:0) [Mitochondrial Outer Membrane]; transporter: ERMES COMPLEX (MMM1, MDM12, MDM10, MDM34)
5. Transport: PA(10:0/15:0) [Mitochondrial Outer Membrane] => PA(10:0/15:0) [Inner Membrane]; transporter: Ups1/Mdm35p heterodimer (UPS1, MDM35)
6. PA(10:0/15:0) + Cytidine triphosphate + Hydrogen Ion => CDP-DG(10:0/15:0) + Pyrophosphate; enzyme: Phosphatidate cytidylyltransferase (CDS1, TAM41); EC 2.7.7.41
7. CDP-DG(10:0/15:0) + Glycerol 3-phosphate => Cytidine monophosphate + PGP(16:0/16:0) + Hydrogen Ion; enzyme: CDP-diacylglycerol--glycerol-3-phosphate 3-phosphatidyltransferase (PGS1); EC 2.7.8.5
8. Water + PGP(16:0/16:0) => PG(16:0/16:0) + Phosphate; enzyme: Phosphatidylglycerophosphatase GEP4, mitochondrial (GEP4); EC 3.1.3.27
9. PG(16:0/16:0) + CDP-DG(15:0/20:0) => Cytidine monophosphate + Hydrogen Ion + CL(10:0/15:0/15:0/20:0); enzyme: Cardiolipin synthase (CMP-forming) (CRD1); EC 2.7.8.41
10. CL(10:0/15:0/15:0/20:0) => CL(10:0/15:0/15:0/20:0) (the change is not specified)
11. CL(10:0/15:0/15:0/20:0) => 1-MLCL(0:0/15:0/15:0/20:0); enzyme: lipase Cldp1 (CENPK1137D_3078)
12. 1-MLCL(0:0/15:0/15:0/20:0) => 2-MLCL(15:0/15:0/20:0/0:0)
13. 2-MLCL(15:0/15:0/20:0/0:0) => 2-MLCL(15:0/15:0/20:0/0:0) (the change is not specified)
14. 2-MLCL(15:0/15:0/20:0/0:0) => CL(10:0/15:0/15:0/20:0); enzyme: transacylase Taz1p (CENPK1137D_1833)

## Proteins
Glycerol-3-phosphate O-acyltransferase 2 (GPT2, P36148); Glycerol-3-phosphate O-acyltransferase 1 (SCT1, P32784); acyl-CoA:lyso-phospholipid acyltransferase (ALE1, Q08548); Probable 1-acyl-sn-glycerol-3-phosphate acyltransferase (SLC1, P33333); Lipase 4 (TGL4, P36165); Lysophosphatidic acid:oleoyl-CoA acyltransferase 1 (LOA1, Q06508); Lipase 5 (TGL5, Q12043); CDP-diacylglycerol--glycerol-3-phosphate 3-phosphatidyltransferase (PGS1, P25578); Phosphatidate cytidylyltransferase, mitochondrial (TAM41, P53230); Phosphatidylglycerophosphatase GEP4, mitochondrial (GEP4, P38812); Protein UPS1, mitochondrial (UPS1, Q05776); Mitochondrial distribution and morphology protein 34 (MDM34, P53083); Phosphatidate cytidylyltransferase (CDS1, P38221); Mitochondrial distribution and morphology protein 35 (MDM35, O60200); Maintenance of mitochondrial morphology protein 1 (MMM1, P41800); Mitochondrial distribution and morphology protein 10 (MDM10, P18409); Mitochondrial distribution and morphology protein 12 (MDM12, Q92328); Cardiolipin synthase (CMP-forming) (CRD1, Q07560); lipase Cldp1 (CENPK1137D_3078, N1P9W4); transacylase Taz1p (CENPK1137D_1833, N1NWI7)

## Metabolites
(2E)-Hexadecenoyl-CoA; 1-MLCL(0:0/15:0/15:0/20:0); 1-palmitoylglycerol 3-phosphate; 2-MLCL(15:0/15:0/20:0/0:0); CDP-DG(10:0/15:0); CDP-DG(15:0/20:0); CL(10:0/15:0/15:0/20:0); Coenzyme A; Cytidine monophosphate; Cytidine triphosphate; Glycerol 3-phosphate; Glycerone phosphate; Hydrogen Ion; NADP; NADPH; PA(10:0/15:0); PG(16:0/16:0); PGP(16:0/16:0); Palmityl-CoA; Phosphate; Pyrophosphate; Water

Pathway: Cardiolipin Biosynthesis CL(10:0/15:0/15:0/20:0) (SMP0003956, PW004754)